Pathway: RNA polymerase - Stenotrophomonas sp. Pemsol
KEGG pathway steo03020
Organism: Stenotrophomonas sp. Pemsol (Prokaryotes > Bacteria > other Gammaproteobacteria > Stenotrophomonas)
Genes are placed on KEGG's reference pathway by orthology. The organism may not use every step.
Only part of this genome's gene assignments is listed here.
Class: Genetic Information Processing > Transcription

Genes:
PEM_02445: DNA-directed RNA polymerase subunit alpha [K03040; EC 2.7.7.6]
rpoB (PEM_02290): DNA-directed RNA polymerase subunit beta [K03043; EC 2.7.7.6]
rpoC (PEM_02295): DNA-directed RNA polymerase subunit beta' [K03046; EC 2.7.7.6]
PEM_13865: DNA-directed RNA polymerase subunit omega [K03060; EC 2.7.7.6]
